Squalene and cholesterol synthesis in Streptococcus pneumoniae EU NP05
Subsystem of AGORA2 Streptococcus pneumoniae EU NP05, a genome-scale metabolic model of Streptococcus pneumoniae EU NP05, version 2.01. It holds 5 reactions and 5 genes.

1. Hydroxymethylglutaryl CoA synthase (HMGCOAS), EC 2.3.3.10
   CoA + H+ + Hydroxymethylglutaryl-CoA <=> Acetoacetyl-CoA + Acetyl-CoA + H2O  (cytosol)
   Genes: CN25_RS11235

2. Mevalonate Kinase (ATP) Cytosol (MEVK1c)
   ATP + (R)-mevalonate => (R)-5-phosphonatomevalonate(3-) + ADP + H+  (cytosol)
   Genes: CN25_RS05225

3. Phosphomevalonate Kinase, Cytosol (PMEVKc)
   (R)-5-phosphonatomevalonate(3-) + ATP => (R)-5-Diphosphomevalonate + ADP  (cytosol)
   Genes: CN25_RS05235

4. Diphosphomevalonate Decarboxylase, Cytosol (DPMVDc)
   (R)-5-Diphosphomevalonate + ATP => ADP + CO2 + Isopentenyl diphosphate + phosphate  (cytosol)
   Genes: CN25_RS05230

5. Isopentenyl-Diphosphate D-Isomerase (IPDDI), EC 5.3.3.2
   Isopentenyl diphosphate <=> Dimethylallyl diphosphate  (cytosol)
   Genes: CN25_RS05240

Genes: CN25_RS05230, CN25_RS11235, CN25_RS05240, CN25_RS05225, CN25_RS05235